CR_GAPFILLED (AmDeep/Metabolic-Modelling-Project): Fatty acid biosynthesis
Organism: an organism or community that the file does not name
25 reactions.
The model file names no subsystems; reactions are grouped by the subsystem or pathway that their identifiers have in BiGG, VMH, KEGG or MetaCyc, so a group may be only a fragment of its pathway.

1. Acetyl-CoA:carbon-dioxide ligase (ADP-forming) (rxn00533_c0), EC 6.4.1.2
   ATP + Acetyl-CoA + H2CO3 <=> ADP + Phosphate + H+ + Malonyl-CoA  (cytosol)

2. Acetyl-CoA:carbon-dioxide ligase (ADP-forming) (rxn00533_d0), EC 6.4.1.2
   ATP + Acetyl-CoA + H2CO3 <=> ADP + Phosphate + H+ + Malonyl-CoA  (d0)

3. Malonyl-CoA:[acyl-carrier-protein] S-malonyltransferase_d0 (rxn05465_d0), EC 2.3.1.86, 2.3.1.85, 2.3.1.39
   H+ + Malonyl-CoA + ACP <=> CoA + Malonyl-acyl-carrierprotein-  (d0)

4. Octanoyl-[acyl-carrier protein]:malonyl-[acyl-carrier-protein] C-acyltransferase (decarboxylating)_d0 (rxn05343_d0), EC 2.3.1.85, 2.3.1.86, 2.3.1.179, 2.3.1.180, 2.3.1.41
   Octanoyl-ACP + Malonyl-acyl-carrierprotein- => CO2 + 3-oxodecanoyl-acp + ACP  (d0)

5. (3R)-3-Hydroxydecanoyl-[acyl-carrier-protein]:NADP+ oxidoreductase (rxn05338_d0), EC 1.1.1.100, 2.3.1.85, 2.3.1.86
   NADPH + H+ + 3-oxodecanoyl-acp => NADP + (R)-3-Hydroxydecanoyl-[acyl-carrier protein]  (d0)

6. dodecanoyl-[acyl-carrier-protein]:malonyl-[acyl-carrier-protein] C-acyltransferase (decarboxylating)_d0 (rxn05345_d0), EC 2.3.1.85, 2.3.1.86, 2.3.1.179, 2.3.1.180, 2.3.1.41
   Dodecanoyl-ACP + Malonyl-acyl-carrierprotein- => CO2 + 3-oxotetradecanoyl-acp + ACP  (d0)

7. (3R)-3-Hydroxytetradecanoyl-[acyl-carrier-protein]:NADP+ oxidoreductase_d0 (rxn05342_d0), EC 1.1.1.100, 2.3.1.85, 2.3.1.86
   NADP + HMA <=> NADPH + 3-oxotetradecanoyl-acp  (d0)

8. butyryl-[acyl-carrier protein]:malonyl-[acyl-carrier-protein] C-acyltransferase (decarboxylating)_d0 (rxn05346_d0), EC 2.3.1.85, 2.3.1.86, 2.3.1.179, 2.3.1.180, 2.3.1.41
   Butyryl-ACP + Malonyl-acyl-carrierprotein- => CO2 + 3-Oxohexanoyl-[acp] + ACP  (d0)

9. (3R)-3-Hydroxyhexanoyl-[acyl-carrier-protein]:NADP+ oxidoreductase (rxn05337_d0), EC 1.1.1.100, 2.3.1.85, 2.3.1.86
   NADP + D-3-Hydroxyhexanoyl-[acp] <=> NADPH + 3-Oxohexanoyl-[acp]  (d0)

10. Decanoyl-[acyl-carrier protein]:malonyl-[acyl-carrier-protein] C-acyltransferase (decarboxylating)_d0 (rxn05348_d0), EC 2.3.1.85, 2.3.1.86, 2.3.1.179, 2.3.1.180, 2.3.1.41
   Decanoyl-ACP + Malonyl-acyl-carrierprotein- => CO2 + 3-oxododecanoyl-acp + ACP  (d0)

11. (3R)-3-Hydroxydodecanoyl-[acyl-carrier-protein]:NADP+ oxidoreductase (rxn05340_d0), EC 1.1.1.100, 2.3.1.85, 2.3.1.86
   NADP + D-3-Hydroxydodecanoyl-[acp] <=> NADPH + 3-oxododecanoyl-acp  (d0)

12. hexanoyl-[acyl-carrier protein]:malonyl-[acyl-carrier-protein] C-acyltransferase (decarboxylating)_d0 (rxn05350_d0), EC 2.3.1.85, 2.3.1.86, 2.3.1.179, 2.3.1.180, 2.3.1.41
   H+ + Hexanoyl-ACP + Malonyl-acyl-carrierprotein- => CO2 + 3-oxooctanoyl-acp + ACP  (d0)

13. FabH_d0 (rxn08766_d0), EC 2.3.1.180
   Acetyl-CoA + Malonyl-acyl-carrierprotein- => CoA + CO2 + Acetoacetyl-ACP  (d0)

14. Palmitate:CoA ligase (AMP-forming) (rxn00947_d0), EC 6.2.1.3
   ATP + CoA + Palmitate => PPi + AMP + H+ + Palmitoyl-CoA  (d0)

15. Palmitate:CoA ligase (AMP-forming) (rxn00947_r0), EC 6.2.1.3
   ATP + CoA + Palmitate => PPi + AMP + H+ + Palmitoyl-CoA  (r0)

16. Palmitate:CoA ligase (AMP-forming) (rxn00947_x0), EC 6.2.1.3
   ATP + CoA + Palmitate => PPi + AMP + H+ + Palmitoyl-CoA  (compartment x0)

17. Octanoyl-[acyl-carrier protein]:malonyl-CoA C-acyltransferase(decarboxylating, oxoacyl- and enoyl-reducing)_d0 (rxn05325_d0), EC 2.3.1.86, 1.3.1.9
   NADH + H+ + (2E)-Octenoyl-[acp] => NAD + Octanoyl-ACP  (d0)

18. (3R)-3-Hydroxybutanoyl-[acyl-carrier-protein] hydro-lyase (rxn05330_d0), EC 2.3.1.86, 2.3.1.85, 4.2.1.59, 4.2.1.58
   D-3-Hydroxyhexanoyl-[acp] <=> H2O + (2E)-Hexenoyl-[acp]  (d0)

19. Hexanoyl-[acyl-carrier protein]:malonyl-CoA C-acyltransferase(decarboxylating, oxoacyl- and enoyl-reducing)_d0 (rxn05326_d0), EC 2.3.1.86, 1.3.1.9
   NADH + H+ + (2E)-Hexenoyl-[acp] => NAD + Hexanoyl-ACP  (d0)

20. (3R)-3-Hydroxybutanoyl-[acyl-carrier-protein] hydro-lyase (rxn05331_d0), EC 2.3.1.85, 4.2.1.61, 2.3.1.86, 4.2.1.60, 4.2.1.58, 4.2.1.59
   D-3-Hydroxydodecanoyl-[acp] <=> H2O + (2E)-Dodecenoyl-[acp]  (d0)

21. Dodecanoyl-[acyl-carrier protein]:malonyl-CoA C-acyltransferase(decarboxylating, oxoacyl- and enoyl-reducing)_d0 (rxn05324_d0), EC 2.3.1.86, 1.3.1.9
   NADH + 2 H+ + (2E)-Dodecenoyl-[acp] => NAD + Dodecanoyl-ACP  (d0)

22. Dodecanoyl-[acyl-carrier-protein] hydrolase (rxn06556_d0), EC 3.1.2.14, 3.1.2.21
   H2O + Dodecanoyl-ACP => H+ + ddca + ACP  (d0)

23. (3R)-3-Hydroxypalmitoyl-[acyl-carrier-protein] hydro-lyase (rxn05335_d0), EC 4.2.1.61, 2.3.1.85, 4.2.1.59, 2.3.1.86
   HMA <=> H2O + (2E)-Tetradecenoyl-[acp]  (d0)

24. rxn07579 (rxn07579_d0), EC 1.3.1.-, 1.3.1.9
   NADH + H+ + (2E)-Octadecenoyl-[acp] => NAD + Stearoyl-[acyl-carrier protein]  (d0)

25. rxn11700 (rxn11700_d0), EC 3.1.2.14
   H2O + Stearoyl-[acyl-carrier protein] => H+ + ocdca + ACP  (d0)